glucosinolate biosynthesis from trihomomethionine in an organism or community that the file does not name
Subsystem of C_symbiosum (DriesClose/Validation-PaRMMoSaHN), a genome-scale metabolic model of an organism or community that the file does not name. It holds 7 reactions and 1 gene.

reaction | equation | compartment | EC | gene rule | PMID
rxn00566_c0: L-Cysteine hydrogen-sulfide-lyase (deaminating; pyruvate-forming) | H2O + L-Cysteine => H+ + Pyruvate + NH3 + H2S | cytosol | 4.4.1.1, 4.2.1.15 | NOEMGP_01710 | -
rxn01735_c0: L-Cystine L-Cysteine-lyase (deaminating) | H2O + L-Cystine <=> Pyruvate + NH3 + Thiocysteine | cytosol | 4.4.1.1, 4.2.1.15 | NOEMGP_01710 | -
rxn00950_c0: Cystathionine L-homocysteine-lyase (deaminating) | H2O + Cystathionine => Pyruvate + NH3 + Homocysteine | cytosol | 4.4.1.13, 4.4.1.6, 4.4.1.8 | NOEMGP_01710 | -
rxn03379_c0: Selenocystathionine L-homocysteine-lyase (deaminating) | H2O + Selenocystathionine => Pyruvate + NH3 + Selenohomocysteine | cytosol | 4.4.1.13, 4.4.1.6, 4.4.1.8 | NOEMGP_01710 | -
rxn06282_c0: S-Alkyl-L-cysteine alkylthiol-lyase (deaminating) | H2O + H+ + S-Alkyl-L-cysteine => Pyruvate + NH3 + Alkyl thiol | cytosol | 4.4.1.13, 4.4.1.6, 4.4.1.8 | NOEMGP_01710 | -
rxn06404_c0: RS-CH2-CH(NH3+)COO- thiol-lyase (deaminating) | H2O + H+ + S-Aryl-L-cysteine => Pyruvate + NH3 + RSH | cytosol | 4.4.1.13, 4.4.1.6, 4.4.1.8 | NOEMGP_01710 | -
rxn15166_c0: L-cystathionine L-homocysteine-lyase (deaminating; pyruvate-forming) | H2O + (2R)-2-azaniumyl-4-{[(2R)-2-azaniumyl-2-carboxylatoethyl]sulfanyl}butanoate => Pyruvate + NH3 + Homocysteine | cytosol | 4.4.1.13, 4.4.1.6, 4.4.1.8 | NOEMGP_01710 | -